SRR9206047.asm1 (Gibbons-Lab/2021_microbiome_course_data): Fatty acid activation
Organism: an organism or community that the file does not name
7 reactions and 4 genes.
The model file names no subsystems; reactions are grouped by the subsystem or pathway that their identifiers have in BiGG, VMH, KEGG or MetaCyc, so a group may be only a fragment of its pathway.

- ATP + CoA + Hexadecanoate (n-C16:0) => AMP + Palmitoyl-CoA (n-C16:0CoA) + Diphosphate in the cytosol. Fatty acid  CoA ligase  hexadecanoate (EC 6.2.1.3), encoded by k141_126_50 or k141_151_23 or k141_151_53 or k141_66_47.
- ATP + CoA + Hexadecenoate (n-C16:1) => AMP + Hexadecenoyl-CoA (n-C16:1CoA) + Diphosphate in the cytosol. Fatty acid  CoA ligase  hexadecenoate, encoded by k141_126_50 or k141_151_23 or k141_151_53 or k141_66_47.
- ATP + CoA + Octadecanoate (n-C18:0) => AMP + Diphosphate + Stearoyl-CoA (n-C18:0CoA) in the cytosol. Fatty acid  CoA ligase  octadecanoate (EC 6.2.1.3), encoded by k141_126_50 or k141_151_23 or k141_151_53 or k141_66_47.
- ATP + CoA + Octadecenoate (n-C18:1) => AMP + Octadecenoyl-CoA (n-C18:1CoA) + Diphosphate in the cytosol. Fatty acid  CoA ligase  octadecenoate, encoded by k141_126_50 or k141_151_23 or k141_151_53 or k141_66_47.
- ATP + CoA + Vaccenic acid => AMP + Diphosphate + Vaccenyl coenzyme A in the cytosol. Fatty-acid--CoA ligase, encoded by k141_126_50 or k141_151_23 or k141_66_47.
- ATP + CoA + Linoleic acid (all cis C18:2) n-6 => AMP + Linoleic coenzyme A + Diphosphate in the cytosol. Linoleic acid:CoA ligase (AMP-forming) (EC 6.2.1.3), encoded by k141_126_50 or k141_151_23 or k141_151_53 or k141_66_47.
- ATP + CoA + Octanoate (n-C8:0) => AMP + Octanoyl-CoA (n-C8:0CoA) + Diphosphate in the cytosol. Fatty-acid--CoA ligase (octanoate) (EC 6.2.1.3), encoded by k141_126_50 or k141_151_23 or k141_151_53 or k141_66_47.